One subsystem of AGORA2 Clostridium papyrosolvens C7, a genome-scale metabolic model of Clostridium papyrosolvens C7, version 2.01: 7 reactions and 6 genes.

1. glucuronate isomerase (D-glucuronate), EC 5.3.1.12
   D-glucuronate ⇌ D-Fructuronate  (cytosol)
   Genes: L323_RS35635
   MetaNetX MNXR2849

2. Mannonate oxidoreductase, EC 1.1.1.57
   D-Mannonate + NAD+ ⇌ D-Fructuronate + H+ + NADH  (cytosol)
   Genes: L323_RS21865
   MetaNetX MNXR3421

3. glucuronate isomerase (D-galacturonate), EC 5.3.1.12
   D-Galacturonate ⇌ D-Tagaturonate  (cytosol)
   Genes: L323_RS35635
   MetaNetX MNXR84894

4. D-mannonate hydrolyase, EC 4.2.1.8
   D-Mannonate → 2-Dehydro-3-deoxy-D-gluconate + H2O  (cytosol)
   Genes: L323_RS21860
   MetaNetX MNXR3617

5. 2-dehydro-3-deoxygluconokinase, EC 2.7.1.178, 2.7.1.45
   2-Dehydro-3-deoxy-D-gluconate + ATP → 2-Dehydro-3-deoxy-D-gluconate 6-phosphate + ADP + H+  (cytosol)
   Genes: L323_RS28885

6. L-ribulose-phosphate 4-epimerase, EC 5.1.3.4
   L-Ribulose 5-phosphate ⇌ D-xylulose 5-phosphate(2-)  (cytosol)
   Genes: L323_RS23810
   MetaNetX MNXR4588

7. xylose isomerase, EC 5.3.1.5
   aldehydo-D-xylose ⇌ D-xylulose  (cytosol)
   Genes: L323_RS23600
   MetaNetX MNXR93714

Genes: L323_RS28885, L323_RS35635, L323_RS21865, L323_RS21860, L323_RS23810, L323_RS23600

Subsystem: Pentose and glucuronate interconversions